Histidine metabolism in Escherichia coli (genome 562.13958)
Subsystem of BiGGr 562_13958, a genome-scale metabolic model of Escherichia coli (genome 562.13958). It holds 8 reactions and 9 genes.
The model file names no subsystems; reactions are grouped by the subsystem or pathway that their identifiers have in BiGG, VMH, KEGG or MetaCyc, so a group may be only a fragment of its pathway.

- water + L-histidinol(1+) + 2 NAD(1-) => 3 hydron + L-histidine zwitterion + 2 NADH(2-) in the cytosol. histidinol dehydrogenase (EC 1.1.1.23), encoded by ADJIJLNK_02016. Rhea 20641.
- ATP(4-) + D-ribofuranose 5-phosphate(2-) <=> adenosine 5'-monophosphate(2-) + hydron + 5-O-phosphonato-alpha-D-ribofuranosyl diphosphate(5-) in the cytosol. phosphoribosylpyrophosphate synthetase (EC 2.7.6.1), encoded by ADJIJLNK_01228. Rhea 15609.
- ATP(4-) + 5-O-phosphonato-alpha-D-ribofuranosyl diphosphate(5-) => diphosphate(3-) + 1-(5-phospho-beta-D-ribosyl)-ATP(6-) in the cytosol. ATP phosphoribosyltransferase (EC 2.4.2.17), encoded by ADJIJLNK_02015. Rhea 18473.
- water + 1-(5-phospho-beta-D-ribosyl)-ATP(6-) => hydron + diphosphate(3-) + 1-(5-phosphonato-beta-D-ribosyl)-5'-AMP(4-) in the cytosol. phosphoribosyl-ATP pyrophosphatase (EC 3.6.1.31), encoded by ADJIJLNK_02022. Rhea 22828.
- 1-(5-phospho-beta-D-ribosyl)-5-[(5-phospho-beta-D-ribosylamino)methylideneamino]imidazole-4-carboxamide(4-) <=> 5-[(5-phospho-1-deoxy-D-ribulos-1-ylimino)methylamino]-1-(5-phospho-beta-D-ribosyl)imidazole-4-carboxamide(4-) in the cytosol. 1-(5-phosphoribosyl)-5-[(5-phosphoribosylamino)methylideneamino)imidazole-4-carboxamide isomerase (EC 5.3.1.16), encoded by ADJIJLNK_02020. Rhea 15469.
- L-glutamine + 5-[(5-phospho-1-deoxy-D-ribulos-1-ylimino)methylamino]-1-(5-phospho-beta-D-ribosyl)imidazole-4-carboxamide(4-) => 5-amino-1-(5-phospho-D-ribosyl)imidazole-4-carboxamide(2-) + D-erythro-1-(imidazol-4-yl)glycerol 3-phosphate(2-) + L-glutamate(1-) + hydron in the cytosol. Imidazole-glycerol-3-phosphate synthase (EC 2.4.2.-, 4.1.3.-, 4.3.2.), encoded by ADJIJLNK_02019 and ADJIJLNK_02021. Rhea 24793.
- D-erythro-1-(imidazol-4-yl)glycerol 3-phosphate(2-) => water + 3-(imidazol-4-yl)-2-oxopropyl phosphate(2-) in the cytosol. imidazoleglycerol-phosphate dehydratase (EC 4.2.1.19), encoded by ADJIJLNK_02018. Rhea 11040.
- L-glutamate(1-) + 3-(imidazol-4-yl)-2-oxopropyl phosphate(2-) => 2-oxoglutarate(2-) + L-histidinol phosphate(1-) in the cytosol. histidinol-phosphate transaminase (EC 2.6.1.9), encoded by ADJIJLNK_02017. Rhea 23744.